Clostridium acetobutylicum ATCC 824 (ModelSEED/ProjectNotebooks): genome-scale metabolic model of Clostridium acetobutylicum ATCC 824
File Clostridium acetobutylicum ATCC 824.xml in the GitHub repository ModelSEED/ProjectNotebooks.

The model has 1081 reactions, 1019 metabolites and 724 genes. Metabolites by compartment: cytosol 928, extracellular space 91.
The model file names no subsystems; reactions are grouped by the subsystem or pathway that their identifiers have in BiGG, VMH, KEGG or MetaCyc, so a group may be only a fragment of its pathway.

Subsystems (reactions, genes):
- Reactions with no subsystem: 334, 210
- Transport: 98, 112
- Exchange and demand reactions: 92, 0
- Purine metabolism: 54, 33
- Pyrimidine metabolism: 44, 40
- Porphyrin and chlorophyll metabolism: 37, 28
- Fatty acid biosynthesis: 24, 8
- Cysteine and methionine metabolism: 18, 16
- Fatty acid elongation: 18, 5
- Phenylalanine, tyrosine and tryptophan biosynthesis: 16, 15
- Glycine, serine and threonine metabolism: 16, 20
- Glycolysis / Gluconeogenesis: 16, 23
- Pentose and glucuronate interconversions: 14, 14
- Arginine and proline metabolism: 14, 13
- Nicotinate and nicotinamide metabolism: 14, 14
- Folate biosynthesis: 13, 7
- Amino sugar and nucleotide sugar metabolism: 13, 15
- Alanine, aspartate and glutamate metabolism: 13, 16
- Pantothenate and CoA biosynthesis: 12, 11
- Pentose phosphate pathway: 12, 17
- Terpenoid backbone biosynthesis: 12, 8
- Histidine metabolism: 10, 11
- One carbon pool by folate: 9, 6
- Valine, leucine and isoleucine biosynthesis: 9, 7
- Lysine biosynthesis: 9, 10
- Galactose metabolism: 9, 15
- Starch and sucrose metabolism: 9, 11
- Glyoxylate and dicarboxylate metabolism: 8, 8
- Riboflavin metabolism: 8, 5
- Vitamin B6 metabolism: 7, 5
- Valine, leucine and isoleucine degradation: 7, 6
- Glycerophospholipid metabolism: 7, 8
- Thiamine metabolism: 6, 7
- Citrate cycle (TCA cycle): 5, 6
- Fructose and mannose metabolism: 5, 5
- Pyruvate metabolism: 5, 6
- Streptomycin biosynthesis: 5, 8
- Peptidoglycan biosynthesis: 5, 4
- Lysine degradation: 4, 5
- Methane metabolism: 4, 6
- Propanoate metabolism: 4, 4
- Ubiquinone and other terpenoid-quinone biosynthesis: 4, 3
- Butanoate metabolism: 4, 6
- Biotin metabolism: 3, 4
- Carbon fixation in photosynthetic organisms: 3, 5
- Phenylalanine metabolism: 3, 4
- Fatty Acid Degradation: 3, 5
- Glutathione metabolism: 3, 4
- Nitrogen metabolism: 3, 4
- D-Glutamine and D-glutamate metabolism: 3, 3
- D-Alanine metabolism: 3, 4
- Glycerolipid metabolism: 2, 3
- Taurine and hypotaurine metabolism: 2, 2
- beta-Alanine metabolism: 2, 2
- Biosynthesis of siderophore group nonribosomal peptides: 2, 3
- L-lysine biosynthesis I: 1, 2
- enterobacterial common antigen biosynthesis: 1, 1
- Tropane, piperidine and pyridine alkaloid biosynthesis: 1, 0
- rubber biosynthesis: 1, 2
- molybdenum cofactor biosynthesis: 1, 3
- Naphthalene degradation: 1, 2
- L-leucine degradation I: 1, 1
- poly(ribitol phosphate) wall teichoic acid biosynthesis I (B. subtilis): 1, 1
- Benzoate degradation: 1, 1
- ophiobolin F biosynthesis: 1, 1
- superpathway of histidine, purine, and pyrimidine biosynthesis: 1, 2
- Sulfur metabolism: 1, 2
- superoxide radicals degradation: 1, 1
- superpathway of phospholipid biosynthesis I (bacteria): 1, 2
- Lipopolysaccharide biosynthesis: 1, 1
- S-adenosyl-L-methionine cycle I: 1, 1
- superpathway of chorismate metabolism: 1, 1
- sedoheptulose bisphosphate bypass: 1, 1
- ATP biosynthesis: 1, 8
- (aminomethyl)phosphonate degradation: 1, 1
- aminopropanol phosphate biosynthesis II: 1, 0
- glycerol degradation I: 1, 2

Biomass reaction Biomass: 2.08063e-06 Stearoyllipoteichoic acid (n=24), linked, D-alanine substituted + 8.54993e-06 Stearoylcardiolipin (B. subtilis) + 1.38621e-06 Stearoyllipoteichoic acid (n=24), linked, N-acetyl-D-glucosamine + 0.000101626 Mg + 1.39031e-06 Anteisoheptadecanoyllipoteichoic acid (n=24), linked, N-acetyl-D-glucosamine + 1.64799e-05 Spermidine + 3.29153e-06 NADP + 40 ATP + 5.5057e-06 Tetrahydrofolate + 1.38581e-05 PPi + 1.57353e-06 glycerol teichoic acid (n=45), linked, unsubstituted + 1.42401e-05 Bactoprenyl diphosphate + 3.68433e-06 NAD + 1.60875e-05 Phosphatidylglycerol dioctadecanoyl + 2.08988e-06 Isoheptadecanoyllipoteichoic acid (n=24), linked, D-alanine substituted + 6.96864e-05 Cl- + 5.0813e-06 CTP + 4.69043e-06 GTP + 7.57461e-06 CMP + 6.48677e-06 Riboflavin + 4.3554e-05 Fe2+ + 9.91473e-06 Pyridoxal phosphate + 7.97067e-06 GSH + 1.54653e-06 Stearoyllipoteichoic acid (n=24), linked, glucose substituted + 8.89047e-06 Isoheptadecanoylcardiolipin (B. subtilis) + 1.66889e-05 Dianteisoheptadecanoylphosphatidylglycerol + 6.832e-06 ACP + 6.09756e-05 Ca2+ + 5.76602e-06 TPP + 2.71003e-05 Putrescine + 6.08236e-06 CDP + 1.39031e-06 Isoheptadecanoyllipoteichoic acid (n=24), linked, N-acetyl-D-glucosamine + 6.73764e-06 GMP + 4.43459e-05 Mn2+ + 5.33703e-06 5-Methyltetrahydrofolate + 3.87147e-05 Cu2+ + 6.6387e-06 Peptidoglycan polymer (n subunits) + 40 H2O + 1.54466e-06 Calomide + 3.11497e-06 FAD + 5.53067e-06 GDP + 0.5 Protein + 0.025 DNA + 1.13852e-06 glycerol teichoic acid (n=45), linked, D-ala substituted + 1.55164e-06 Isoheptadecanoyllipoteichoic acid (n=24), linked, glucose substituted + 2.54065e-05 Sulfate + 1.66889e-05 Diisoheptadecanoylphosphatidylglycerol + 2.8654e-06 Anteisoheptadecanoyllipoteichoic acid (n=24), linked, unsubstituted + 1.55164e-06 Anteisoheptadecanoyllipoteichoic acid (n=24), linked, glucose substituted + 2.8654e-06 Isoheptadecanoyllipoteichoic acid (n=24), linked, unsubstituted + 4.13394e-05 Co2+ + 3.75235e-05 Zn2+ + 0.05 mRNA + 4.3554e-05 fe3 + 8.40653e-07 glycerol teichoic acid (n=45), linked, glucose substituted + 2.08988e-06 Anteisoheptadecanoyllipoteichoic acid (n=24), linked, D-alanine substituted + 8.89047e-06 Anteisoheptadecanoylcardiolipin (B. subtilis) + 3.19244e-06 CoA + 7.0492e-06 AMP + 2.84803e-06 Stearoyllipoteichoic acid (n=24), linked, unsubstituted + 6.25391e-05 K+ + 9.86497e-07 tcam + 5.1784e-06 10-Formyltetrahydrofolate + 6.11284e-06 S-Adenosyl-L-methionine => 1.01914e-05 Peptidoglycan polymer (n-1 subunits) + 6.832e-06 apo-ACP + 40 Phosphate + 1.54466e-06 Cobinamide + 40 H+ + 40 ADP + Biomass + 1.54466e-06 Dimethylbenzimidazole